Lysine degradation in Helicobacter pylori Puno135
Subsystem of Path2Models BMID000000142771, a genome-scale metabolic model of Helicobacter pylori Puno135. It holds 1 reaction and 1 gene.
The model assigns no subsystems; reactions are grouped by the KEGG pathway of their KEGG reaction, so a group may be only a fragment of its pathway. Arrows are two-way because the pipeline did not curate directions.

1. Acetyl-CoA:acetyl-CoA C-acetyltransferase, EC 2.3.1.16, 2.3.1.9
   CoA + acetoacetyl-CoA(4-) <=> 2 acetyl-CoA(4-)  (intracellular)
   Genes: HPPN135_03400
   KEGG R00238